superpathway of chorismate metabolism in Mesorhizobium sp. LSHC440B00
Subsystem of 1287308.0 (lanl/friendlyNets), a genome-scale metabolic model of Mesorhizobium sp. LSHC440B00. It holds 7 reactions and 3 genes.
The model file names no subsystems; reactions are grouped by the subsystem or pathway that their identifiers have in BiGG, VMH, KEGG or MetaCyc, so a group may be only a fragment of its pathway.

- 2-Octaprenyl-3-methyl-5-hydroxy-6-methoxy-1,4-benzoquinol + S-Adenosyl-L-methionine <-> S-Adenosyl-homocysteine + H+ + Ubiquinol-8 in the cytosol. 5-demethylubiquinone-8 methyltransferase (EC 2.1.1.64), encoded by ESX31612.1.
- 2-Octaprenyl-6-methoxy-1,4-benzoquinol + S-Adenosyl-L-methionine <-> 2-Octaprenyl3-methyl-6-methoxy- 1,4-benzoquinol + S-Adenosyl-homocysteine + H+ in the cytosol. 2-Octaprenyl-6-methoxy-benzoquinol methylase (EC 2.1.1.201), encoded by ESX31872.1.
- O2 + 2-Octaprenyl3-methyl-6-methoxy- 1,4-benzoquinol + A(H2) -> H2O + 2-Octaprenyl-3-methyl-5-hydroxy-6-methoxy-1,4-benzoquinone + an oxidized electron carrier in the cytosol. 2-octaprenyl-3-methyl-6-methoxy-1,4-benzoquinol hydroxylase (EC 1.14.-.-, 1.14.99.60), no gene assigned.
- S-Adenosyl-L-methionine + 2-Octaprenyl-3-methyl-5-hydroxy-6-methoxy-1,4-benzoquinone -> S-Adenosyl-homocysteine + H+ + Ubiquinol-8 in the cytosol. 5-demethylubiquinone-8 methyltransferase (EC 2.1.1.64), no gene assigned.
- H2O + GTP -> Formate + H+ + 7,8-Dihydroneopterin 3'-triphosphate in the cytosol. GTP 7,8-8,9-dihydrolase (EC 3.5.4.16), encoded by ESX26227.1.
- 1-4-Dihydroxy-2-naphthoate + Farnesylfarnesylgeraniol -> CO2 + PPi + 2-Demethylmenaquinol 8 in the cytosol. 1,4-dihydroxy-2-naphthoate octaprenyltransferase (EC 2.5.1.74), no gene assigned.
- NADPH + O2 + H+ + 2-Octaprenyl-6-methoxyphenol -> H2O + NADP + 2-Octaprenyl-6-methoxy-1,4-benzoquinol in the cytosol. 2-OCTAPRENYL-6-METHOXYPHENOL-HYDROX-RXN (EC 1.14.13.-), no gene assigned.